ic_1306 (pascalaldo/bigg_models_data): Nitrogen metabolism
Organism: an organism or community that the file does not name
11 reactions and 17 genes.
The model file names no subsystems; reactions are grouped by the subsystem or pathway that their identifiers have in BiGG, VMH, KEGG or MetaCyc, so a group may be only a fragment of its pathway.

1. allantoinase (ALLTN), EC 3.5.2.5
   Allantoin + H2O -> Allantoate + H+  (cytosol)
   Genes: c0626

2. Carbamate kinase (CBMKr), EC 2.7.2.2
   ATP + CO2 + Ammonium <-> ADP + Carbamoyl phosphate + 2 H+  (cytosol)
   Genes: c0635 or c0444 or c3452

3. NADH:flavorubredoxin oxidoreductase (NHFRBO), EC 1.7.1.14
   H+ + Nicotinamide adenine dinucleotide - reduced + 2 Nitric oxide -> H2O + Nitrous oxide + Nicotinamide adenine dinucleotide  (cytosol)
   Genes: norV and c3267

4. Nitrate reductase (Ubiquinol-8) (NO3R1bpp)
   Nitrate [periplasm] + Ubiquinol-8 [cytosol] -> H2O [periplasm] + Nitrite [periplasm] + Ubiquinone-8 [cytosol]
   Genes: (c2741 and c2745) and c2739 and c2744 and c2743

5. nitrite Reductase (Ubiquinole-8, periplasm) (NTRIR3pp)
   2 H+ [periplasm] + Nitrite [periplasm] + 3 Ubiquinol-8 [cytosol] -> 2 H2O [periplasm] + Ammonium [periplasm] + 3 Ubiquinone-8 [cytosol]
   Genes: c5066 and c5067 and c5068 and c5069

6. nitrite Reductase (Menaquinole-8, periplasm) (NTRIR4pp)
   2 H+ [periplasm] + 3 Menaquinol 8 [cytosol] + Nitrite [periplasm] -> 2 H2O [periplasm] + 3 Menaquinone 8 [cytosol] + Ammonium [periplasm]
   Genes: c5066 and c5067 and c5068 and c5069

7. Nitrate reductase (Menaquinol-8) (periplasm) (NO3R2bpp), EC 1.7.99.4
   Menaquinol 8 [cytosol] + Nitrate [periplasm] -> H2O [periplasm] + Menaquinone 8 [cytosol] + Nitrite [periplasm]
   Genes: (c2741 and c2745) and c2739

8. nitric oxide dioxygenase (NODOx), EC 1.14.12.17
   Nicotinamide adenine dinucleotide - reduced + 2 Nitric oxide + 2 O2 -> H+ + Nicotinamide adenine dinucleotide + 2 Nitrate  (cytosol)
   Genes: c3075

9. nitric oxide dioxygenase (NODOy), EC 1.14.12.17
   Nicotinamide adenine dinucleotide phosphate - reduced + 2 Nitric oxide + 2 O2 -> H+ + Nicotinamide adenine dinucleotide phosphate + 2 Nitrate  (cytosol)
   Genes: c3075

10. oxamate transcarbamoylase (OXAMTC), EC 2.1.3.5
   Oxalureate + Phosphate -> Carbamoyl phosphate + Oxamate  (cytosol)

11. Ureidoglycolate hydrolase (UGLYCH), EC 3.5.1.116, 3.5.3.19
   H2O + 2 H+ + (-)-Ureidoglycolate -> CO2 + Glyoxylate + 2 Ammonium  (cytosol)
   Genes: c0620